A KEGG organism pathway
Organism: Sphingobium sp. RSMS (Prokaryotes > Bacteria > Alphaproteobacteria > Sphingobium)
The steps and any description are KEGG's general ones. This genome's genes are matched to them by orthology.
Only part of this genome's gene assignments is listed here.

## Reaction sequence 1
Step 1: Carbamoyl phosphate + L-Ornithine => L-Citrulline. Carbamoyl phosphate + L-Ornithine <=> Orthophosphate + L-Citrulline (R01398, EC 2.1.3.3). Catalysed by ornithine carbamoyltransferase: argF (EGM87_12175).
Step 2: L-Citrulline + L-Aspartate => N-(L-Arginino)succinate. ATP + L-Citrulline + L-Aspartate <=> AMP + Diphosphate + N-(L-Arginino)succinate (R01954, EC 6.3.4.5). Catalysed by argininosuccinate synthase: EGM87_16635.
Step 3: N-(L-Arginino)succinate => L-Arginine + Fumarate. N-(L-Arginino)succinate <=> Fumarate + L-Arginine (R01086, EC 4.3.2.1). Catalysed by argininosuccinate lyase: argH (EGM87_11170).

## Reaction sequence 2 (genes listed for only part of it)
Step 1: Ammonia => L-Glutamine. ATP + L-Glutamate + Ammonia <=> ADP + Orthophosphate + L-Glutamine (R00253, EC 6.3.1.2). Catalysed by glutamine synthetase: glnA (EGM87_07280).
Step 2: L-Glutamine => Carbamoyl phosphate. 2 ATP + L-Glutamine + HCO3- + H2O <=> 2 ADP + Orthophosphate + L-Glutamate + Carbamoyl phosphate (R00575, EC 6.3.5.5). Catalysed by carbamoyl-phosphate synthase large subunit: carB (EGM87_03755), EGM87_13670; carbamoyl-phosphate synthase small subunit: carA (EGM87_03740).
Step 3: Carbamoyl phosphate => L-Citrulline. Reaction R01398 (argF), as in step 1 of reaction sequence 1.
Step 4: L-Citrulline => N-(L-Arginino)succinate. Reaction R01954 (EGM87_16635), as in step 2 of reaction sequence 1.
Step 5: N-(L-Arginino)succinate => L-Arginine. Reaction R01086 (argH), as in step 3 of reaction sequence 1.
Step 6: L-Arginine => CO2 + Ammonia. Reaction R13308.

## Further reactions
  N-Acetyl-L-glutamate => N-Acetyl-L-glutamate 5-phosphate. ATP + N-Acetyl-L-glutamate <=> ADP + N-Acetyl-L-glutamate 5-phosphate (R02649, EC 2.7.2.8). Catalysed by acetylglutamate kinase: argB (EGM87_16940).
  N-Acetyl-L-glutamate 5-phosphate => N-Acetyl-L-glutamate 5-semialdehyde. N-Acetyl-L-glutamate 5-semialdehyde + Orthophosphate + NADP+ <=> N-Acetyl-L-glutamate 5-phosphate + NADPH + H+ (R03443, EC 1.2.1.38). Catalysed by N-acetyl-gamma-glutamyl-phosphate reductase: argC (EGM87_08535).
  L-Glutamate <=> Ammonia. L-Glutamate + NAD+ + H2O <=> 2-Oxoglutarate + Ammonia + NADH + H+ (R00243, EC 1.4.1.2). Catalysed by glutamate dehydrogenase: EGM87_10615.
  L-Glutamine => Ammonia. L-Glutamine + H2O <=> L-Glutamate + Ammonia (R00256, EC 3.5.1.2, 6.3.5.5). Catalysed by glutaminase: EGM87_04305; carbamoyl-phosphate synthase large subunit: carB, EGM87_13670; carbamoyl-phosphate synthase small subunit: carA; phosphoribosylformylglycinamidine synthase subunit PurQ / glutaminase: purQ (EGM87_03410).
  Urea-1-carboxylate => CO2. Urea-1-carboxylate + H2O <=> 2 CO2 + 2 Ammonia (R00005, EC 3.5.1.54). Catalysed by allophanate hydrolase: atzF (EGM87_19450).
  2-Oxoglutarate => L-Glutamate. L-Aspartate + 2-Oxoglutarate <=> Oxaloacetate + L-Glutamate (R00355, EC 2.6.1.1). Catalysed by aspartate aminotransferase: EGM87_18125.

This pathway is Arginine biosynthesis - Sphingobium sp. RSMS.
KEGG pathway sprs00220
Class: Metabolism > Amino acid metabolism

## Modules complete in this genome
  Ornithine biosynthesis, glutamate => ornithine (M00028)
  Arginine biosynthesis, ornithine => arginine (M00844)
